Escherichia_45 (cgj-tang/MAMBO_MCMC_run): Cysteine and methionine metabolism
Organism: Escherichia coli O55:H7 str. CB9615
20 reactions and 19 genes.
The model file names no subsystems; reactions are grouped by the subsystem or pathway that their identifiers have in BiGG, VMH, KEGG or MetaCyc, so a group may be only a fragment of its pathway.

1. acetyl CoA L serine O acetyltransferase, EC 2.3.1.30
   Acetyl-CoA + L-Serine -> CoA + O-Acetyl-L-serine  (cytosol_0)
   Genes: (fig|701177.3.peg.5322) or (fig|701177.3.peg.4372)

2. O3 acetyl L serine hydrogen sulfide 2 amino 2 carboxyethyltransferase, EC 2.5.1.47, 2.5.1.65
   H2S + O-Acetyl-L-serine -> Acetate + L-Cysteine  (cytosol_0)
   Genes: (fig|701177.3.peg.2977) or (fig|701177.3.peg.2983)

3. O-Acetyl-L-homoserine succinate-lyase (adding cysteine), EC 2.5.1.48
   L-Cysteine + O-Acetyl-L-homoserine <-> Acetate + H+ + Cystathionine  (cytosol_0)
   Genes: fig|701177.3.peg.4760

4. L Cysteine hydrogen sulfide lyase deaminating pyruvate forming, EC 4.1.99.1, 4.4.1.1, 4.4.1.28
   H2O + L-Cysteine -> NH3 + Pyruvate + H+ + H2S  (cytosol_0)
   Genes: fig|701177.3.peg.3748

5. 3-Mercaptopyruvate:cyanide sulfurtransferase, EC 2.8.1.2
   Sulfite + Mercaptopyruvate <-> Pyruvate + H2S2O3  (cytosol_0)
   Genes: fig|701177.3.peg.985

6. 3-sulfolactate bisulfite-lyase, EC 4.4.1.24
   3-Sulfolactate <-> Pyruvate + Sulfite  (cytosol_0)
   Genes: fig|701177.3.peg.2044

7. S-Adenosyl-L-homocysteine homocysteinylribohydrolase, EC 3.2.2.9
   H2O + S-Adenosyl-homocysteine <-> Adenine + S-Ribosylhomocysteine  (cytosol_0)
   Genes: (fig|701177.3.peg.165) and (fig|701177.3.peg.165)

8. Methylthioadenosine methylthioribohydrolase, EC 3.2.2.16, 3.2.2.9
   H2O + 5-Methylthioadenosine <-> Adenine + 5-Methylthio-D-ribose  (cytosol_0)
   Genes: (fig|701177.3.peg.165) and (fig|701177.3.peg.165)

9. 3-Mercaptolactate:NAD+ oxidoreductase, EC 1.1.1.27
   NAD + 3-Mercaptolactate <-> NADH + H+ + Mercaptopyruvate  (cytosol_0)
   Genes: fig|701177.3.peg.4370

10. 2-keto-4-methylthiobutyrate transamination, EC 2.6.1.5, 2.6.1.57
   L-Glutamate + 4-methylthio 2-oxobutyrate <-> 2-Oxoglutarate + L-Methionine  (cytosol_0)
   Genes: fig|701177.3.peg.762

11. 5 Methyltetrahydropteroyltri L glutamate L homocysteine S methyltransferase, EC 2.1.1.14
   Homocysteine + 5-Methyltetrahydropteroyltri-L-glutamate <-> L-Methionine + Tetrahydropteroyltri-L-glutamate  (cytosol_0)
   Genes: fig|701177.3.peg.4637

12. ATP L methionine S adenosyltransferase, EC 2.5.1.6
   H2O + ATP + L-Methionine -> Phosphate + PPi + S-Adenosyl-L-methionine + H+  (cytosol_0)
   Genes: fig|701177.3.peg.3615

13. S adenosyl L methionine carboxy lyase 5 deoxy 5 adenosyl3 aminopropylmethylsulfonium forming, EC 4.1.1.50
   S-Adenosyl-L-methionine + H+ -> CO2 + S-Adenosylmethioninamine  (cytosol_0)
   Genes: fig|701177.3.peg.124

14. S-Adenosylmethioninamine:putrescine 3-aminopropyltransferase, EC 2.5.1.16
   Putrescine + S-Adenosylmethioninamine -> H+ + 5-Methylthioadenosine + Spermidine  (cytosol_0)
   Genes: fig|701177.3.peg.125

15. L-methionine:oxidized-thioredoxin S-oxidoreductase, EC 1.8.4.13, 1.8.4.14
   H2O + L-Methionine + trdox <-> L-Methionine S-oxide + trdrd  (cytosol_0)
   Genes: fig|701177.3.peg.5053

16. L methionine methanethiol lyase deaminating2 oxobutanoate forming, EC 4.4.1.11
   H2O + L-Methionine <-> NH3 + 2-Oxobutyrate + MTTL  (cytosol_0)
   Genes: fig|701177.3.peg.2376

17. 5-Methyltetrahydrofolate:L-homocysteine S-methyltransferase, EC 2.1.1.13
   Homocysteine + 5-Methyltetrahydrofolate <-> L-Methionine + Tetrahydrofolate  (cytosol_0)
   Genes: fig|701177.3.peg.4833

18. Succinyl-CoA:L-homoserine O-succinyltransferase, EC 2.3.1.46
   Succinyl-CoA + L-Homoserine -> CoA + O-Succinyl-L-homoserine  (cytosol_0)
   Genes: fig|701177.3.peg.4825

19. O Succinyl L homoserine succinate lyase deaminating 2 oxobutanoate forming, EC 2.5.1.48, 4.3.1.-
   H2O + O-Succinyl-L-homoserine -> NH3 + Succinate + H+ + 2-Oxobutyrate  (cytosol_0)
   Genes: fig|701177.3.peg.4760

20. S-Adenosyl-L-homocysteine hydrolase, EC 3.3.1.1
   H2O + S-Adenosyl-homocysteine -> Homocysteine + Adenosine  (cytosol_0)
   Genes: unknown gene